Cardiolipin Biosynthesis CL(a-13:0/i-19:0/a-25:0/i-21:0)[rac] (SMP0467666)

Organism: Homo sapiens
Category: Metabolite Pathway / Metabolic

Summary:
Cardiolipin (CL) is an important component of the inner mitochondrial membrane where it constitutes about 20% of the total lipid composition. It is essential for the optimal function of numerous enzymes that are involved in mitochondrial energy metabolism (Wikipedia). Cardiolipin biosynthesis occurs mainly in the mitochondria, but there also exists an alternative synthesis route for CDP-diacylglycerol that takes place in the endoplasmic reticulum. This second route may supplement this pathway. All membrane-localized enzymes are coloured dark green in the image. First, dihydroxyacetone phosphate (or glycerone phosphate) from glycolysis is used by the cytosolic enzyme glycerol-3-phosphate dehydrogenase [NAD(+)] to synthesize sn-glycerol 3-phosphate. Second, the mitochondrial outer membrane enzyme glycerol-3-phosphate acyltransferase esterifies an acyl-group to the sn-1 position of sn-glycerol 3-phosphate to form 1-acyl-sn-glycerol 3-phosphate (lysophosphatidic acid or LPA). Third, the enzyme 1-acyl-sn-glycerol-3-phosphate acyltransferase converts LPA into phosphatidic acid (PA or 1,2-diacyl-sn-glycerol 3-phosphate) by esterifying an acyl-group to the sn-2 position of the glycerol backbone. PA is then transferred to the inner mitochondrial membrane to continue cardiolipin synthesis. Fourth, magnesium-dependent phosphatidate cytidylyltransferase catalyzes the conversion of PA into CDP-diacylglycerol. Fifth, CDP-diacylglycerol--glycerol-3-phosphate 3-phosphatidyltransferase synthesizes phosphatidylglycerophosphate (PGP). Sixth, phosphatidylglycerophosphatase and protein-tyrosine phosphatase dephosphorylates PGP to form phosphatidylglycerol (PG). Last, cardiolipin synthase catalyzes the synthesis of cardiolipin by transferring a phosphatidyl group from a second CDP-diacylglycerol to PG. It requires a divalent metal cation cofactor.

References:
PMID 16678169, PMID 21173190, PMID 22409430, PMID 16460752, PMID 24549054, PMID 7772607, PMID 14702039, PMID 17974005